One subsystem of Path2Models BMID000000141995, a genome-scale metabolic model of Chlamydia trachomatis serovar L2b (strain UCH-1/proctitis): 5 reactions and 2 genes.
The model assigns no subsystems; reactions are grouped by the KEGG pathway of their KEGG reaction, so a group may be only a fragment of its pathway. Arrows are two-way because the pipeline did not curate directions.

reaction | equation | compartment | EC | gene rule | PMID
3'-Phospho-5'-adenylyl sulfate 3'-phosphohydrolase | H2O + 3'-phosphoadenosine-5'-phosphosulfate <=> adenosine 5'-phosphosulfate + phosphate | intracellular | 3.1.3.7 | CTLon_0143 | -
ATP:adenylylsulfate 3'-phosphotransferase | H(+) + 3'-phosphoadenosine-5'-phosphosulfate + ADP <=> adenosine 5'-phosphosulfate + ATP | intracellular | 2.7.1.25 | CTLon_0143 | -
hydrogen-sulfide:NADP+ oxidoreductase | 3 H2O + 3 NADP(+) + hydrogen sulfide <=> 3 H(+) + 3 NADPH + HSO(3)(-) | intracellular | 1.8.1.2, 1.8.2.2 | CTLon_0690 | -
Hydrogen-sulfide:ferredoxin oxidoreductase | 8 H(+) + 3 reduced ferredoxin + HSO(3)(-) <=> 3 oxidized ferredoxin + 3 H2O + hydrogen sulfide | intracellular | 1.8.7.1 | CTLon_0690 | -
hydrogen-sulfide:acceptor oxidoreductase | 3 H2O + hydrogen sulfide + an oxidized electron acceptor <=> 6 H(+) + AH2 + HSO(3)(-) | intracellular | 1.8.99.1 | CTLon_0690 | -

Subsystem: Sulfur metabolism